One subsystem of Path2Models BMID000000141239, a genome-scale metabolic model of Clostridium beijerinckii (strain ATCC 51743 / NCIMB 8052): 12 reactions and 21 genes.
The model assigns no subsystems; reactions are grouped by the KEGG pathway of their KEGG reaction, so a group may be only a fragment of its pathway. Arrows are two-way because the pipeline did not curate directions.

1. Hydrogen selenide:NADP+ oxidoreductase, EC 1.8.1.2, 1.8.1.9
   2 H(+) + 3 H2O + 3 NADP(+) + hydrogen selenide ⇌ 5 H(+) + selenous acid + 3 NADPH  (intracellular)
   Genes: Cbei_0124 or Cbei_0778 or Cbei_2681 or Cbei_3328

2. selenite:reduced acceptor oxidoreductase, EC 1.97.1.9
   selenic acid + AH2 ⇌ selenous acid + H2O + an oxidized electron acceptor  (intracellular)
   Genes: Cbei_1973

3. R09367
   H(+) + selenous acid + 4 glutathione ⇌ glutathione disulfide(2-) + 3 H2O + selenodiglutathione(2-)  (intracellular)

4. L-selenocysteine selenide-lyase (L-alanine-forming), EC 4.4.1.16
   H(+) + L-alanine zwitterion + an oxidized electron acceptor + hydrogen selenide ⇌ AH2 + L-selenocysteine zwitterion  (intracellular)
   Genes: Cbei_1851 or MetaCyc_GHL5_1930_MONOMER

5. O-phosphorylhomoserine:selenocysteine Se-(3-amino-3-carboxypropyl)transferase, EC 2.5.1.-, 2.5.1.48
   H(+) + O-phosphonato-L-homoserine(2-) + L-selenocysteine zwitterion ⇌ H(+) + L-selenocystathionine + phosphate  (intracellular)
   Genes: Cbei_0239

6. O4-succinyl-L-homoserine:L-selenocysteine Se-(3-amino-3-carboxypropyl)transferase, EC 2.5.1.48
   H(+) + L-selenocystathionine + succinate(2-) ⇌ L-selenocysteine zwitterion + O-succinyl-L-homoserinate(1-)  (intracellular)
   Genes: Cbei_0239

7. Selenocystathionine L-homocysteine-lyase (deaminating), EC 4.4.1.8
   2 H(+) + NH4(+) + pyruvate + selenohomocysteine ⇌ 2 H(+) + L-selenocystathionine + H2O  (intracellular)
   Genes: Cbei_0240 or Cbei_0629 or Cbei_1781 or Cbei_2705

8. ATP:selenate adenylyltransferase, EC 2.7.7.4
   2 H(+) + selenic acid + ATP ⇌ 2 H(+) + diphosphate(3-) + adenosine 5'-phosphoselenate  (intracellular)
   Genes: Cbei_4186 or Cbei_4187 or MetaCyc_GHL5_4288_MONOMER or MetaCyc_GHL5_4289_MONOMER

9. Selenomethionine:tRNAMet ligase (AMP-forming), EC 6.1.1.10
   diphosphate(3-) + AMP + Sem-tRNA(Met) ⇌ L-selenomethionine + ATP + tRNA(Met)  (intracellular)
   Genes: Cbei_0055 or Cbei_3185

10. 5-methyltetrahydropteroyltri-L-glutamate:L-selenohomocysteine Se-methyltransferase, EC 2.1.1.13, 2.1.1.14
   5 H(+) + L-selenomethionine + tetrahydropteroyltri-L-glutamate(4-) ⇌ 5 H(+) + selenohomocysteine + 5-methyltetrahydropteroyltri-L-glutamate(4-)  (intracellular)
   Genes: Cbei_1402 or Cbei_2329 or Cbei_3100

11. Se-methyl-L-selenocysteine methaneselenol-lyase (deaminating; pyruvate-forming), EC 4.4.1.16
   H2O + Se-methyl-L-selenocysteine zwitterion ⇌ NH4(+) + pyruvate + methylselenol  (intracellular)
   Genes: Cbei_1851

12. methaneselenol:NADP+ oxidoreductase, EC 1.8.1.9
   2 H2O + 2 NADP(+) + methylselenol ⇌ 2 H(+) + Methylselenic acid + 2 NADPH  (intracellular)
   Genes: Cbei_0124 or Cbei_0778 or Cbei_2681 or Cbei_3328

Genes: Cbei_0124, Cbei_0778, Cbei_2681, Cbei_3328, Cbei_0055, Cbei_3185, Cbei_1973, Cbei_0239, Cbei_1851, MetaCyc_GHL5_1930_MONOMER, Cbei_4186, Cbei_4187, MetaCyc_GHL5_4288_MONOMER, MetaCyc_GHL5_4289_MONOMER, Cbei_0240, Cbei_0629, Cbei_1781, Cbei_2705, Cbei_1402, Cbei_2329, Cbei_3100

Subsystem: Selenocompound metabolism